GFM_TBepimetabat4208_SEED_model (celawson87/reverseEcology): Reactions with no subsystem (part 1 of 2)
Organism: an organism or community that the file does not name
181 reactions and 114 genes.

1. aminopeptidase (rxn12636_c0)
   H+ + H2O + met-L-ala-L ⇌ L-Methionine + L-Alanine  (cytosol_0)
   Genes: (kb|g.236069.CDS.544 or kb|g.236069.CDS.7) or kb|g.236069.CDS.73

2. aminopeptidase (rxn12644_c0)
   H2O + ala-L-Thr-L ⇌ L-Threonine + L-Alanine  (cytosol_0)
   Genes: kb|g.236069.CDS.73 or (kb|g.236069.CDS.544 or kb|g.236069.CDS.7)

3. aminopeptidase (rxn12640_c0)
   H2O + ala-L-glu-L ⇌ L-Glutamate + L-Alanine  (cytosol_0)
   Genes: kb|g.236069.CDS.73 or (kb|g.236069.CDS.544 or kb|g.236069.CDS.7)

4. aminopeptidase (rxn12634_c0)
   H2O + gly-glu-L ⇌ L-Glutamate + Glycine  (cytosol_0)
   Genes: kb|g.236069.CDS.73 or (kb|g.236069.CDS.544 or kb|g.236069.CDS.7)

5. GramNegativeBiomass auto biomass (biomass0)
   0.010648 Dianteisoheptadecanoylphosphatidylglycerol + 0.00309647 FAD + 0.00309647 2-Demethylmenaquinone 8 + 0.241799 L-Isoleucine + 0.50987 Glycine + 0.010648 Diisoheptadecanoylphosphatidylethanolamine + 0.00309647 NADP + 0.427934 L-Alanine + Protein biosynthesis + 0.0761465 L-Cysteine + 0.010648 Diisoheptadecanoylphosphatidylglycerol + 0.00309647 Zn2+ + 0.0250106 core oligosaccharide lipid A + 35.5403 H2O + 0.127801 L-Methionine + 0.154519 L-Phenylalanine + 0.0160207 dGTP + 0.0250106 Peptidoglycan polymer (n subunits) + 0.120677 L-Tyrosine + 0.00309647 CoA + 0.010648 Dianteisoheptadecanoylphosphatidylethanolamine + 0.00309647 Siroheme + 0.135407 GTP + 0.00309647 Cl- + 0.00309647 5-Methyltetrahydrofolate + 0.184355 L-Proline + 0.0908319 UTP + 0.00309647 Tetrahydrofolate + 0.00309647 Cu2+ + 0.352233 L-Valine + 0.010648 Stearoylcardiolipin (B. subtilis) + 0.00309647 10-Formyltetrahydrofolate + 0.375389 L-Leucine + 0.00309647 Spermidine + 0.00309647 Mn2+ + 0.00309647 Mg + 0.200831 L-Aspartate + 0.211073 L-Threonine + 0.285438 L-Lysine + 0.00309647 Putrescine + 0.00309647 Sulfate + 0.010648 Phosphatidylglycerol dioctadecanoyl + 0.010648 Isoheptadecanoylcardiolipin (B. subtilis) + 0.0792636 L-Histidine + 0.0472019 L-Tryptophan + RNA transcription + 0.00309647 TPP + 0.200831 L-Asparagine + 0.0250106 Bactoprenyl diphosphate + 0.179456 L-Serine + 0.219088 L-Glutamine + DNA replication + 0.00309647 Riboflavin + 0.00309647 Ca2+ + 0.0160207 dCTP + 0.00309647 Fe2+ + 0.010648 Anteisoheptadecanoylcardiolipin (B. subtilis) + 0.00309647 GSH + 0.00309647 Pyridoxal phosphate + 0.00309647 NAD + 0.00309647 Calomide + 0.00309647 Menaquinone 8 + 0.0160207 TTP + 0.00309647 Co2+ + 0.00309647 K+ + 0.0160207 dATP + 0.00309647 Ubiquinone-8 + 40.1102 ATP + 0.00309647 fe3 + 0.00309647 ACP + 0.00309647 S-Adenosyl-L-methionine + 0.0841036 CTP + 0.010648 phosphatidylethanolamine dioctadecanoyl + 0.246697 L-Arginine + 0.00309647 Heme + 0.219088 L-Glutamate → 40 ADP + 0.0250106 Peptidoglycan polymer (n-1 subunits) + 0.00309647 Dimethylbenzimidazole + 40 H+ + 0.00309647 Cobinamide + 0.00309647 apo-ACP + Biomass + 0.484601 PPi + 39.9969 Phosphate  (cytosol_0)

6. Peptidoglycan subunit synthesis (rxn10199_c0)
   Peptidoglycan polymer (n-1 subunits) + Undecaprenyl-diphospho-N-acetylmuramoyl--N-acetylglucosamine-L-ala-D-glu-meso-2-6-diaminopimeloyl-D-ala-D-ala ⇌ Bactoprenyl diphosphate + Peptidoglycan polymer (n subunits)  (cytosol_0)
   Genes: kb|g.236069.CDS.421

7. Teichoic acid (glucose substituted) export (rxn10195_c0), EC 3.6.3.40
   Peptidoglycan polymer (n-1 subunits) + Prenol-45n teichoic acid-glucose substituted ⇌ glycerol teichoic acid (n=45), linked, glucose substituted + Undecaprenylphosphate  (cytosol_0)
   Genes: kb|g.236069.CDS.351 and unknown gene

8. Teichoic acid (unsubstituted) export (rxn10194_c0), EC 3.6.3.40
   Peptidoglycan polymer (n-1 subunits) + Prenol-45n teichoic acid ⇌ glycerol teichoic acid (n=45), linked, unsubstituted + Undecaprenylphosphate  (cytosol_0)
   Genes: kb|g.236069.CDS.351 and unknown gene

9. Teichoic acid (D-alanine substituted) export (rxn10196_c0), EC 3.6.3.40
   Peptidoglycan polymer (n-1 subunits) + Prenol-45n teichoic acid-alanine substituted ⇌ glycerol teichoic acid (n=45), linked, D-ala substituted + Undecaprenylphosphate  (cytosol_0)
   Genes: kb|g.236069.CDS.351 and unknown gene

10. aminopeptidase (rxn12637_c0), EC 3.4.13.18
   gly-asp-L + H2O ⇌ L-Aspartate + Glycine  (cytosol_0)
   Genes: kb|g.236069.CDS.73 or (kb|g.236069.CDS.544 or kb|g.236069.CDS.7)

11. Gly-Cys aminopeptidase (rxn12844_c0), EC 3.4.11.2
   Gly-Cys + H2O ⇌ L-Cysteine + Glycine  (cytosol_0)
   Genes: kb|g.236069.CDS.73 or (kb|g.236069.CDS.544 or kb|g.236069.CDS.7)

12. aminopeptidase (rxn12645_c0)
   gly-asn-L + H2O ⇌ L-Asparagine + Glycine  (cytosol_0)
   Genes: kb|g.236069.CDS.73 or (kb|g.236069.CDS.544 or kb|g.236069.CDS.7)

13. Gly-Leu aminopeptidase (rxn12845_c0), EC 3.4.11.2
   Gly-Leu + H2O ⇌ L-Leucine + Glycine  (cytosol_0)
   Genes: kb|g.236069.CDS.73 or (kb|g.236069.CDS.544 or kb|g.236069.CDS.7)

14. aminopeptidase (rxn12641_c0), EC 3.4.13.18
   H2O + L-alanylglycine ⇌ L-Alanine + Glycine  (cytosol_0)
   Genes: kb|g.236069.CDS.73 or (kb|g.236069.CDS.544 or kb|g.236069.CDS.7)

15. aminopeptidase (rxn12646_c0), EC 3.4.13.18
   H2O + Gly-Gln ⇌ L-Glutamine + Glycine  (cytosol_0)
   Genes: kb|g.236069.CDS.73 or (kb|g.236069.CDS.544 or kb|g.236069.CDS.7)

16. Gly-Phe aminopeptidase (rxn12846_c0), EC 3.4.11.2
   Gly-Phe + H2O ⇌ L-Phenylalanine + Glycine  (cytosol_0)
   Genes: kb|g.236069.CDS.73 or (kb|g.236069.CDS.544 or kb|g.236069.CDS.7)

17. Gly-Try aminopeptidase (rxn12847_c0), EC 3.4.11.2
   H2O + Gly-Tyr ⇌ L-Tyrosine + Glycine  (cytosol_0)
   Genes: kb|g.236069.CDS.73 or (kb|g.236069.CDS.544 or kb|g.236069.CDS.7)

18. aminopeptidase (rxn12635_c0), EC 3.4.13.18
   Gly-Met + H2O ⇌ L-Methionine + Glycine  (cytosol_0)
   Genes: kb|g.236069.CDS.73 or (kb|g.236069.CDS.544 or kb|g.236069.CDS.7)

19. thiazole phosphate synthesis (rxn09310_c0)
   ATP + 1-deoxy-D-xylulose5-phosphate + L-Tyrosine + L-Cysteine → 4-Hydroxy-benzylalcohol + AMP + 4-Methyl-5--2-phosphoethyl-thiazole + L-Alanine + H2O + CO2 + PPi  (cytosol_0)
   Genes: kb|g.236069.CDS.19 and unknown gene and kb|g.236069.CDS.192 and unknown genes

20. aminopeptidase (rxn12633_c0), EC 3.4.13.18
   H2O + ala-L-asp-L ⇌ L-Aspartate + L-Alanine  (cytosol_0)
   Genes: kb|g.236069.CDS.73 or (kb|g.236069.CDS.544 or kb|g.236069.CDS.7)

21. aminopeptidase (rxn12642_c0), EC 3.4.13.18
   H2O + Ala-His ⇌ L-Histidine + L-Alanine  (cytosol_0)
   Genes: kb|g.236069.CDS.73 or (kb|g.236069.CDS.544 or kb|g.236069.CDS.7)

22. aminopeptidase (rxn12639_c0), EC 3.4.13.18
   H2O + Ala-Gln ⇌ L-Glutamine + L-Alanine  (cytosol_0)
   Genes: kb|g.236069.CDS.73 or (kb|g.236069.CDS.544 or kb|g.236069.CDS.7)

23. 10-methyl-trans-undec-2-enoyl-ACP:NAD+ oxidoreductase (A-specific) (rxn05448_c0), EC 1.3.1.0
   H+ + NADH + 10-methyl-trans-undec-2-enoyl-ACP → NAD + 10-methyl-undecanoyl-ACP  (cytosol_0)
   Genes: kb|g.236069.CDS.881

24. 10-methyl-undecanoyl-ACP:malonyl-[acyl-carrier-protein] C-acyltransferase (decarboxylating) (rxn05425_c0), EC 2.3.1.0
   H+ + Malonyl-acyl-carrierprotein- + 10-methyl-undecanoyl-ACP → 12-methyl-3-oxo-tridecanoyl-ACP + ACP + CO2  (cytosol_0)
   Genes: kb|g.236069.CDS.188 and kb|g.236069.CDS.186

25. 2-methylpropionyl-CoA:[acyl-carrier-protein] transferase (rxn05408_c0), EC 2.3.1.0
   ACP + Isobutyryl-CoA ⇌ CoA + isobutyryl-ACP  (cytosol_0)
   Genes: kb|g.236069.CDS.189

26. 2-methylpropionyl-ACP:malonyl-[acyl-carrier-protein] C-acyltransferase (decarboxylating) (rxn05409_c0), EC 2.3.1.0
   H+ + Malonyl-acyl-carrierprotein- + isobutyryl-ACP → ACP + CO2 + 4-methyl-3-oxo-pentanoyl-ACP  (cytosol_0)
   Genes: kb|g.236069.CDS.188 and kb|g.236069.CDS.186

27. 13-methyl-tetra-decanoyl-ACP:[acyl-carrier-protein] transferase (rxn05453_c0), EC 2.3.1.0
   13-methyl-tetra-decanoyl-ACP + CoA ⇌ ACP + fa3coa  (cytosol_0)
   Genes: kb|g.236069.CDS.189

28. isopentadecanoyl-1-acylglycerol-3-phosphate O-acyltransferase (rxn10217_c0), EC 2.3.1.51
   1-isopentadecanoyl-sn-glycerol 3-phosphate + fa3coa → 1,2-diisopentadecanoyl-sn-glycerol 3-phosphate + CoA  (cytosol_0)
   Genes: kb|g.236069.CDS.170 or kb|g.236069.CDS.336

29. isopentadecanoyl-phosphatidate cytidylyltransferase (rxn10223_c0), EC 2.7.7.41
   1,2-diisopentadecanoyl-sn-glycerol 3-phosphate + CTP ⇌ PPi + CDP-1,2-diisopentadecanoylglycerol  (cytosol_0)
   Genes: kb|g.236069.CDS.291

30. isopentadecanoyl-CDPdiacylglycerol:sn-glycerol-3-phosphate 3-phosphatidyltransferase (rxn10262_c0), EC 2.7.8.5
   Glycerol-3-phosphate + CDP-1,2-diisopentadecanoylglycerol ⇌ Diisopentadecanoylphosphatidylglycerophosphate + CMP  (cytosol_0)
   Genes: kb|g.236069.CDS.649 or kb|g.236069.CDS.915

31. 14-methyl-hexa-decanoyl-ACP:[acyl-carrier-protein] transferase (rxn05452_c0), EC 2.3.1.0
   14-methyl-hexa-decanoyl-ACP + CoA ⇌ fa12coa + ACP  (cytosol_0)
   Genes: kb|g.236069.CDS.189

32. anteisoheptadecanoyl-1-acylglycerol-3-phosphate O-acyltransferase (rxn10215_c0), EC 2.3.1.51
   1-anteisoheptadecanoyl-sn-glycerol 3-phosphate + fa12coa → 1,2-dianteisoheptadecanoyl-sn-glycerol 3-phosphate + CoA  (cytosol_0)
   Genes: kb|g.236069.CDS.170 or kb|g.236069.CDS.336

33. anteisoheptadecanoyl-phosphatidate cytidylyltransferase (rxn10221_c0), EC 2.7.7.41
   1,2-dianteisoheptadecanoyl-sn-glycerol 3-phosphate + CTP ⇌ CDP-1,2-dianteisoheptadecanoylglycerol + PPi  (cytosol_0)
   Genes: kb|g.236069.CDS.291

34. anteisoheptadecanoyl-CDPdiacylglycerol:sn-glycerol-3-phosphate 3-phosphatidyltransferase (rxn10260_c0), EC 2.7.8.5
   CDP-1,2-dianteisoheptadecanoylglycerol + Glycerol-3-phosphate ⇌ Dianteisoheptadecanoylphosphatidylglycerophosphate + CMP  (cytosol_0)
   Genes: kb|g.236069.CDS.649 or kb|g.236069.CDS.915

35. stearyl-ACP:[acyl-carrier-protein] transferase (rxn05459_c0), EC 2.3.1.3
   Octodecanoyl-ACP + CoA ⇌ ACP + strcoa  (cytosol_0)
   Genes: kb|g.236069.CDS.189

36. stearoyl-1-acylglycerol-3-phosphate O-acyltransferase (rxn10213_c0), EC 2.3.1.51
   1-octadecanoyl-sn-glycerol 3-phosphate + strcoa → 1,2-dioctadecanoyl-sn-glycerol 3-phosphate + CoA  (cytosol_0)
   Genes: kb|g.236069.CDS.170 or kb|g.236069.CDS.336

37. CDP-diacylglycerol synthetase (n-C18:0) (rxn08311_c0), EC 2.7.7.41
   1,2-dioctadecanoyl-sn-glycerol 3-phosphate + CTP ⇌ CDP-1,2-dioctadecanoylglycerol + PPi  (cytosol_0)
   Genes: kb|g.236069.CDS.291

38. Phosphatidylglycerol synthase (n-C18:0) (rxn09113_c0), EC 2.7.8.5
   CDP-1,2-dioctadecanoylglycerol + Glycerol-3-phosphate ⇌ Phosphatidylglycerophosphate dioctadecanoyl + CMP  (cytosol_0)
   Genes: kb|g.236069.CDS.649 or kb|g.236069.CDS.915

39. 3-methylbutanoyl-CoA:[acyl-carrier-protein] transferase (rxn05383_c0), EC 2.3.1.0
   ACP + Isovaleryl-CoA ⇌ isovaleryl-ACP + CoA  (cytosol_0)
   Genes: kb|g.236069.CDS.189

40. 3-methylbutanoyl-ACP:malonyl-[acyl-carrier-protein] C-acyltransferase (decarboxylating) (rxn05384_c0), EC 2.3.1.0
   H+ + isovaleryl-ACP + Malonyl-acyl-carrierprotein- → 5-methyl-3-oxo-hexanoyl-ACP + ACP + CO2  (cytosol_0)
   Genes: kb|g.236069.CDS.188 and kb|g.236069.CDS.186

41. 14-methyl-pentadecanoyl-ACP:[acyl-carrier-protein] transferase (rxn05456_c0), EC 2.3.1.0
   14-methyl-pentadecanoyl-ACP + CoA ⇌ ACP + fa6coa  (cytosol_0)
   Genes: kb|g.236069.CDS.189

42. isohexadecanoyl-1-acylglycerol-3-phosphate O-acyltransferase (rxn10219_c0), EC 2.3.1.51
   1-isohexadecanoyl-sn-glycerol 3-phosphate + fa6coa → 1,2-diisohexadecanoyl-sn-glycerol 3-phosphate + CoA  (cytosol_0)
   Genes: kb|g.236069.CDS.170 or kb|g.236069.CDS.336

43. isohexadecanoyl-phosphatidate cytidylyltransferase (rxn10225_c0), EC 2.7.7.41
   1,2-diisohexadecanoyl-sn-glycerol 3-phosphate + CTP ⇌ CDP-1,2-diisohexadecanoylglycerol + PPi  (cytosol_0)
   Genes: kb|g.236069.CDS.291

44. isohexadecanoyl-CDPdiacylglycerol:sn-glycerol-3-phosphate 3-phosphatidyltransferase (rxn10264_c0), EC 2.7.8.5
   CDP-1,2-diisohexadecanoylglycerol + Glycerol-3-phosphate ⇌ Diisohexadecanoylphosphatidylglycerophosphate + CMP  (cytosol_0)
   Genes: kb|g.236069.CDS.649 or kb|g.236069.CDS.915

45. 12-methyl-tridecanoyl-ACP:[acyl-carrier-protein] transferase (rxn05455_c0), EC 2.3.1.0
   12-methyl-tridecanoyl-ACP + CoA ⇌ ACP + fa1coa  (cytosol_0)
   Genes: kb|g.236069.CDS.189

46. isotetradecanoyl-1-acylglycerol-3-phosphate O-acyltransferase (rxn10216_c0), EC 2.3.1.51
   1-isotetradecanoyl-sn-glycerol 3-phosphate + fa1coa → CoA + 1,2-diisotetradecanoyl-sn-glycerol 3-phosphate  (cytosol_0)
   Genes: kb|g.236069.CDS.170 or kb|g.236069.CDS.336

47. isotetradecanoyl-phosphatidate cytidylyltransferase (rxn10222_c0), EC 2.7.7.41
   1,2-diisotetradecanoyl-sn-glycerol 3-phosphate + CTP ⇌ CDP-1,2-diisotetradecanoylglycerol + PPi  (cytosol_0)
   Genes: kb|g.236069.CDS.291

48. isotetradecanoyl-CDPdiacylglycerol:sn-glycerol-3-phosphate 3-phosphatidyltransferase (rxn10261_c0), EC 2.7.8.5
   Glycerol-3-phosphate + CDP-1,2-diisotetradecanoylglycerol ⇌ Diisotetradecanoylphosphatidylglycerophosphate + CMP  (cytosol_0)
   Genes: kb|g.236069.CDS.649 or kb|g.236069.CDS.915

49. 12-methyl-tetra-decanoyl-ACP:[acyl-carrier-protein] transferase (rxn05451_c0), EC 2.3.1.0
   12-methyl-tetra-decanoyl-ACP + CoA ⇌ ACP + fa4coa  (cytosol_0)
   Genes: kb|g.236069.CDS.189

50. anteisopentadecanoyl-1-acylglycerol-3-phosphate O-acyltransferase (rxn10218_c0), EC 2.3.1.51
   fa4coa + 1-anteisopentadecanoyl-sn-glycerol 3-phosphate → 1,2-dianteisopentadecanoyl-sn-glycerol 3-phosphate + CoA  (cytosol_0)
   Genes: kb|g.236069.CDS.170 or kb|g.236069.CDS.336

51. anteisopentadecanoyl-phosphatidate cytidylyltransferase (rxn10224_c0), EC 2.7.7.41
   1,2-dianteisopentadecanoyl-sn-glycerol 3-phosphate + CTP ⇌ PPi + CDP-1,2-dianteisopentadecanoylglycerol  (cytosol_0)
   Genes: kb|g.236069.CDS.291

52. anteisopentadecanoyl-CDPdiacylglycerol:sn-glycerol-3-phosphate 3-phosphatidyltransferase (rxn10263_c0), EC 2.7.8.5
   Glycerol-3-phosphate + CDP-1,2-dianteisopentadecanoylglycerol ⇌ Dianteisopentadecanoylphosphatidylglycerophosphate + CMP  (cytosol_0)
   Genes: kb|g.236069.CDS.649 or kb|g.236069.CDS.915

53. 2-methylbutanoyl-CoA:[acyl-carrier-protein] transferase (rxn05358_c0), EC 2.3.1.0
   ACP + 2-Methylbutyryl-CoA ⇌ 2-methylbutyryl-ACP + CoA  (cytosol_0)
   Genes: kb|g.236069.CDS.189

54. 4-methyl-3-oxo-hexanoyl-ACP:malonyl-[acyl-carrier-protein] C-acyltransferase (decarboxylating) (rxn05359_c0), EC 2.3.1.0
   H+ + 2-methylbutyryl-ACP + Malonyl-acyl-carrierprotein- → 4-methyl-3-oxo-hexanoyl-ACP + ACP + CO2  (cytosol_0)
   Genes: kb|g.236069.CDS.188 and kb|g.236069.CDS.186

55. tetradecanoyl-ACP:[acyl-carrier-protein] transferase (rxn05457_c0), EC 2.3.1.1
   CoA + Myristoyl-ACP ⇌ ACP + Myristoyl-CoA  (cytosol_0)
   Genes: kb|g.236069.CDS.189

56. myristoyl-1-acylglycerol-3-phosphate O-acyltransferase (rxn10212_c0), EC 2.3.1.51
   1-tetradecanoyl-sn-glycerol 3-phosphate + Myristoyl-CoA → 1,2-ditetradecanoyl-sn-glycerol 3-phosphate + CoA  (cytosol_0)
   Genes: kb|g.236069.CDS.170 or kb|g.236069.CDS.336

57. CDP-diacylglycerol synthetase (n-C14:0) (rxn08307_c0), EC 2.7.7.41
   1,2-ditetradecanoyl-sn-glycerol 3-phosphate + CTP ⇌ CDP-1,2-ditetradecanoylglycerol + PPi  (cytosol_0)
   Genes: kb|g.236069.CDS.291

58. Phosphatidylglycerol synthase (n-C14:0) (rxn09109_c0), EC 2.7.8.5
   CDP-1,2-ditetradecanoylglycerol + Glycerol-3-phosphate ⇌ Phosphatidylglycerophosphate ditetradecanoyl + CMP  (cytosol_0)
   Genes: kb|g.236069.CDS.649 or kb|g.236069.CDS.915

59. 15-methyl-hexa-decanoyl-ACP:[acyl-carrier-protein] transferase (rxn05454_c0), EC 2.3.1.0
   15-methyl-hexa-decanoyl-ACP + CoA ⇌ ACP + fa11coa  (cytosol_0)
   Genes: kb|g.236069.CDS.189

60. isoheptadecanoyl-1-acylglycerol-3-phosphate O-acyltransferase (rxn10214_c0), EC 2.3.1.51
   fa11coa + 1-isoheptadecanoyl-sn-glycerol 3-phosphate → 1,2-diisoheptadecanoyl-sn-glycerol 3-phosphate + CoA  (cytosol_0)
   Genes: kb|g.236069.CDS.170 or kb|g.236069.CDS.336

61. isoheptadecanoyl-phosphatidate cytidylyltransferase (rxn10220_c0), EC 2.7.7.41
   1,2-diisoheptadecanoyl-sn-glycerol 3-phosphate + CTP ⇌ CDP-1,2-diisoheptadecanoylglycerol + PPi  (cytosol_0)
   Genes: kb|g.236069.CDS.291

62. isoheptadecanoyl-CDPdiacylglycerol:sn-glycerol-3-phosphate 3-phosphatidyltransferase (rxn10259_c0), EC 2.7.8.5
   CDP-1,2-diisoheptadecanoylglycerol + Glycerol-3-phosphate ⇌ Diisoheptadecanoylphosphatidylglycerophosphate + CMP  (cytosol_0)
   Genes: kb|g.236069.CDS.649 or kb|g.236069.CDS.915

63. 4-methyl-3-oxo-hexanoyl-ACP:NADP+ oxidoreductase (rxn05360_c0), EC 1.1.1.0
   4-methyl-3-oxo-hexanoyl-ACP + H+ + NADPH ⇌ NADP + 4-methyl-3-hydroxy-hexanoyl-ACP  (cytosol_0)
   Genes: kb|g.236069.CDS.662 or kb|g.236069.CDS.882 or kb|g.236069.CDS.204 or kb|g.236069.CDS.201

64. 5-methyl-3-oxo-hexanoyl-ACP:NADP+ oxidoreductase (rxn05385_c0), EC 1.1.1.0
   5-methyl-3-oxo-hexanoyl-ACP + H+ + NADPH ⇌ NADP + 5-methyl-3-hydroxy-hexanoyl-ACP  (cytosol_0)
   Genes: kb|g.236069.CDS.662 or kb|g.236069.CDS.882 or kb|g.236069.CDS.204 or kb|g.236069.CDS.201

65. 4-methyl-3-oxo-pentanoyl-ACP:NADP+ oxidoreductase (rxn05410_c0), EC 1.1.1.0
   H+ + 4-methyl-3-oxo-pentanoyl-ACP + NADPH ⇌ NADP + 4-methyl-3-hydroxy-pentanoyl-ACP  (cytosol_0)
   Genes: kb|g.236069.CDS.662 or kb|g.236069.CDS.882 or kb|g.236069.CDS.204 or kb|g.236069.CDS.201

66. 12-methyl-3-oxo-tridecanoyl-ACP:NADP+ oxidoreductase (rxn05426_c0), EC 1.1.1.0
   12-methyl-3-oxo-tridecanoyl-ACP + H+ + NADPH ⇌ NADP + 12-methyl-3-hydroxy-tridecanoyl-ACP  (cytosol_0)
   Genes: kb|g.236069.CDS.662 or kb|g.236069.CDS.882 or kb|g.236069.CDS.204 or kb|g.236069.CDS.201

67. NCAIR synthetase and NCAIR mutase (rxn05229_c0)
   ATP + AIR + H2CO3 → 5'-Phosphoribosyl-4-carboxy-5-aminoimidazole + H+ + Phosphate + ADP  (cytosol_0)
   Genes: kb|g.236069.CDS.755 and kb|g.236069.CDS.754

68. 3-Oxooctodecanoyl-ACP:malonyl-[acyl-carrier-protein] C-acyltransferase (decarboxylating) (rxn05460_c0), EC 2.3.1.0
   H+ + hexadecanoyl-acp + Malonyl-acyl-carrierprotein- → ACP + CO2 + 3-Oxooctodecanoyl-ACP  (cytosol_0)
   Genes: kb|g.236069.CDS.188 and kb|g.236069.CDS.186

69. 3-Hydroxyoctodecanoyl-ACP:NADP+ oxidoreductase (rxn05461_c0), EC 1.1.1.0
   H+ + 3-Oxooctodecanoyl-ACP + NADPH ⇌ NADP + 3-Hydroxyoctodecanoyl-ACP  (cytosol_0)
   Genes: kb|g.236069.CDS.662 or kb|g.236069.CDS.882 or kb|g.236069.CDS.204 or kb|g.236069.CDS.201

70. 2-Methyl-3-oxopropanoate:NAD+ oxidoreductase (CoA-propanoylating) (rxn00671_c0), EC 1.2.1.27
   3-Oxo-2-methylpropanoate + NAD + CoA ⇌ Propionyl-CoA + CO2 + NADH  (cytosol_0)
   Genes: kb|g.236069.CDS.37

71. D-Glucose-6-phosphate ketol-isomerase (rxn00558_c0), EC 5.3.1.9
   D-glucose-6-phosphate ⇌ D-fructose-6-phosphate  (cytosol_0)
   Genes: kb|g.236069.CDS.776

72. D-Mannose-6-phosphate ketol-isomerase (rxn00559_c0), EC 5.3.1.8
   D-mannose-6-phosphate ⇌ D-fructose-6-phosphate  (cytosol_0)
   Genes: kb|g.236069.CDS.790

73. NAD kinase (dTTP) (rxn10060_c0), EC 2.7.1.23
   TTP + NAD ⇌ NADP + dTDP  (cytosol_0)
   Genes: kb|g.236069.CDS.968

74. 12-methyl-trans-tetra-dec-2-enoyl-ACP:NAD+ oxidoreductase (A-specific) (rxn05437_c0), EC 1.3.1.0
   H+ + NADH + 12-methyl-trans-tetra-dec-2-enoyl-ACP → 12-methyl-tetra-decanoyl-ACP + NAD  (cytosol_0)
   Genes: kb|g.236069.CDS.881

75. 12-methyl-tetra-decanoyl-ACP:malonyl-[acyl-carrier-protein] C-acyltransferase (decarboxylating) (rxn05379_c0), EC 2.3.1.0
   12-methyl-tetra-decanoyl-ACP + H+ + Malonyl-acyl-carrierprotein- → ACP + CO2 + 14-methyl-3-oxo-hexa-decanoyl-ACP  (cytosol_0)
   Genes: kb|g.236069.CDS.188 and kb|g.236069.CDS.186

76. 14-methyl-3-oxo-hexa-decanoyl-ACP:NADP+ oxidoreductase (rxn05380_c0), EC 1.1.1.0
   H+ + 14-methyl-3-oxo-hexa-decanoyl-ACP + NADPH ⇌ 14-methyl-3-hydroxy-hexa-decanoyl-ACP + NADP  (cytosol_0)
   Genes: kb|g.236069.CDS.662 or kb|g.236069.CDS.882 or kb|g.236069.CDS.204 or kb|g.236069.CDS.201

77. myristoyl-lipoteichoic acid synthesis (n=24), linked, N-acetylglucosamine substituted (rxn10308_c0), EC 2.7.8.-
   Myristoyllipoteichoic acid (n=24), linked, unsubstituted + 24 UDP-N-acetylglucosamine ⇌ 24 UDP + Myristoyllipoteichoic acid (n=24), linked, N-acetyl-D-glucosamine  (cytosol_0)
   Genes: kb|g.236069.CDS.252

78. rxn03931 (rxn03931_c0), EC 3.7.1.-
   H2O + DKDI → H+ + DKH  (cytosol_0)
   Genes: kb|g.236069.CDS.329

79. ATP:5-dehydro-2-deoxy-D-gluconate 6-phosphotransferase (rxn03932_c0), EC 2.7.1.92
   ATP + DKH ⇌ DKHP + ADP  (cytosol_0)
   Genes: kb|g.236069.CDS.36 and kb|g.236069.CDS.39

80. Protein biosynthesis (rxn13782_c0)
   → Protein biosynthesis  (cytosol_0)
   Genes: kb|g.236069.CDS.585 and unknown genes and kb|g.236069.CDS.417 and kb|g.236069.CDS.21 and unknown genes and kb|g.236069.CDS.299 and unknown genes and kb|g.236069.CDS.875 and unknown gene and kb|g.236069.CDS.810 and unknown gene and kb|g.236069.CDS.276 and kb|g.236069.CDS.295 and unknown genes and kb|g.236069.CDS.876 and kb|g.236069.CDS.817 and kb|g.236069.CDS.869 and unknown genes and kb|g.236069.CDS.764 and kb|g.236069.CDS.60 and unknown gene and kb|g.236069.CDS.467 and unknown genes and kb|g.236069.CDS.879 and unknown gene and kb|g.236069.CDS.878 and unknown genes and kb|g.236069.CDS.419 and unknown genes and kb|g.236069.CDS.560 and unknown gene and kb|g.236069.CDS.944 and unknown genes and kb|g.236069.CDS.818 and unknown gene and kb|g.236069.CDS.765 and kb|g.236069.CDS.760 and kb|g.236069.CDS.979 and kb|g.236069.CDS.816 and kb|g.236069.CDS.324 and unknown gene and kb|g.236069.CDS.975 and unknown genes and kb|g.236069.CDS.272 and unknown genes and kb|g.236069.CDS.416 and unknown gene and kb|g.236069.CDS.110 and unknown genes and kb|g.236069.CDS.311 and unknown gene and kb|g.236069.CDS.638 and kb|g.236069.CDS.811

81. anteisoheptadecanoyl-lipoteichoic acid synthesis (n=24), linked, N-acetylglucosamine substituted (rxn10311_c0), EC 2.7.8.-
   24 UDP-N-acetylglucosamine + Anteisoheptadecanoyllipoteichoic acid (n=24), linked, unsubstituted ⇌ 24 UDP + Anteisoheptadecanoyllipoteichoic acid (n=24), linked, N-acetyl-D-glucosamine  (cytosol_0)
   Genes: kb|g.236069.CDS.252

82. trans-Octodec-2-enoyl-ACP:NAD+ oxidoreductase (A-specific) (rxn05464_c0), EC 1.3.1.0
   H+ + NADH + trans-Octodec-2-enoyl-ACP → Octodecanoyl-ACP + NAD  (cytosol_0)
   Genes: kb|g.236069.CDS.881

83. DNA replication (rxn13783_c0)
   → DNA replication  (cytosol_0)
   Genes: (kb|g.236069.CDS.473 or kb|g.236069.CDS.474) and kb|g.236069.CDS.472 and unknown genes and kb|g.236069.CDS.273 and (kb|g.236069.CDS.580 or kb|g.236069.CDS.556) and kb|g.236069.CDS.155 and kb|g.236069.CDS.418 and kb|g.236069.CDS.910 and unknown gene and kb|g.236069.CDS.441 and kb|g.236069.CDS.909 and kb|g.236069.CDS.105 and kb|g.236069.CDS.468 and unknown genes and kb|g.236069.CDS.720 and kb|g.236069.CDS.469 and kb|g.236069.CDS.58 and unknown gene and kb|g.236069.CDS.194 and kb|g.236069.CDS.106

84. 13-methyl-trans-tetra-dec-2-enoyl-ACP:NAD+ oxidoreductase (A-specific) (rxn05443_c0), EC 1.3.1.0
   H+ + NADH + 13-methyl-trans-tetra-dec-2-enoyl-ACP → 13-methyl-tetra-decanoyl-ACP + NAD  (cytosol_0)
   Genes: kb|g.236069.CDS.881

85. 13-methyl-tetra-decanoyl-ACP:malonyl-[acyl-carrier-protein] C-acyltransferase (decarboxylating) (rxn05404_c0), EC 2.3.1.0
   13-methyl-tetra-decanoyl-ACP + H+ + Malonyl-acyl-carrierprotein- → 15-methyl-3-oxo-hexa-decanoyl-ACP + ACP + CO2  (cytosol_0)
   Genes: kb|g.236069.CDS.188 and kb|g.236069.CDS.186